One subsystem of Model Exported from COBRA Toolbox (hongzhonglu/yeast_GEM_multi_omics_analysis), a genome-scale metabolic model of Saccharomyces cerevisiae S288C: 10 reactions and 6 genes.

1. thiamin diphosphatase
   2 H2O + TDP → H+ + 2 phosphate + thiamine  (cytoplasm)
   Genes: PHO3 [YBR092C]
   Note: MetaNetX ID curated (PR #220)

2. thiamin phosphatase
   H2O + TMP → phosphate + thiamine  (cytoplasm)
   Genes: PHO3 [YBR092C]

3. 4-amino-5-hydroxymethyl-2-methylpyrimidine synthetase
   5'-phosphoribosyl-5-aminoimidazole → 4-amino-5-hydroxymethyl-2-methylpyrimidine + glycolaldehyde + H+ + phosphate  (cytoplasm)
   Genes: THI5 [YFL058W]
   Note: model.S(601,2491) curated (PR #222)

4. hydroxymethylpyrimidine kinase (ATP)
   4-amino-5-hydroxymethyl-2-methylpyrimidine + ATP → 4-amino-2-methyl-5-phosphomethylpyrimidine + ADP + H+  (cytoplasm)
   Genes: THI20 [YOL055C] or THI21 [YPL258C] or THI22 [YPR121W]

5. phosphomethylpyrimidine kinase
   4-amino-2-methyl-5-phosphomethylpyrimidine + ATP → 4-amino-2-methyl-5-diphosphomethylpyrimidine + ADP  (cytoplasm)
   Genes: THI20 [YOL055C] or THI21 [YPL258C] or THI22 [YPR121W]

6. thiamine-phosphate diphosphorylase
   4-amino-2-methyl-5-diphosphomethylpyrimidine + 4-methyl-5-(2-phosphonooxyethyl)thiazole + H+ → diphosphate + TMP  (cytoplasm)
   Genes: THI6 [YPL214C]

7. thiamine-phosphate kinase
   ATP + TMP → ADP + TDP  (cytoplasm)

8. thiaminase
   H2O + thiamine → 4-amino-5-hydroxymethyl-2-methylpyrimidine + 5-(2-hydroxyethyl)-4-methylthiazole + H+  (cytoplasm)

9. thiazole phosphate synthesis (ribose 5-phosphate)
   H+ + L-cysteine + L-glycine + O-acetyl-L-homoserine + ribose-5-phosphate → 4-methyl-5-(2-phosphonooxyethyl)thiazole + acetate + ammonium + carbon dioxide + gamma-aminobutyrate + 3 H2O + pyruvate  (cytoplasm)

10. thiazole phosphate synthesis (xylulose 5-phosphate)
   D-xylulose 5-phosphate + H+ + L-cysteine + L-glycine + O-acetyl-L-homoserine → 4-methyl-5-(2-phosphonooxyethyl)thiazole + acetate + ammonium + carbon dioxide + gamma-aminobutyrate + 3 H2O + pyruvate  (cytoplasm)

Genes: THI20, THI21, THI22, PHO3, THI6, THI5

Subsystem: Thiamine metabolism